# Metabolic pathways - Denitratisoma oestradiolicum (part 4 of 7)
KEGG pathway doe01100
Organism: Denitratisoma oestradiolicum (Prokaryotes > Bacteria > Betaproteobacteria > Denitratisoma)
Genes are placed on KEGG's reference pathway by orthology. The organism may not use every step.

[Reductive citrate cycle (Arnon-Buchanan cycle) (module M00173, partly present)]
(9) 2-Oxoglutarate <=> Isocitrate. Reaction R00267 (idh, icd), as in step 3 of module M00009.
(10) Isocitrate <=> cis-Aconitate. Reaction R01900 (acnB), as in step 2 of module M00009.
(11) cis-Aconitate <=> Citrate. Reaction R01325 (acnB), as in step 2 of module M00009.
(12) Citrate <=> (3S)-Citryl-CoA. Reaction R01322. No gene is listed for this step.
(13) (3S)-Citryl-CoA <=> Oxaloacetate + Acetyl-CoA. Reaction R00354. No gene is listed for this step.

[Reductive pentose phosphate cycle (Calvin cycle) (module M00165, partly present)]
(1) CO2 + D-Ribulose 1,5-bisphosphate <=> 3-Phospho-D-glycerate. Reaction R00024. No gene is listed for this step.
(2) 3-Phospho-D-glycerate <=> 3-Phospho-D-glyceroyl phosphate. Reaction R01512 (pgk), as in step 7 of module M00001.
(3) 3-Phospho-D-glyceroyl phosphate <=> D-Glyceraldehyde 3-phosphate. Reaction R01061 (gapA), as in step 6 of module M00001.
(4) D-Glyceraldehyde 3-phosphate <=> Glycerone phosphate. Reaction R01015 (tpiA), as in step 5 of module M00001.
(5) D-Glyceraldehyde 3-phosphate + Glycerone phosphate <=> D-Fructose 1,6-bisphosphate. Reaction R01068 (fda), as in step 4 of module M00001.
(6) D-Fructose 1,6-bisphosphate <=> D-Fructose 6-phosphate. Reaction R00762 (fbp), as in step 8 of module M00003.
(7) D-Fructose 6-phosphate + D-Glyceraldehyde 3-phosphate <=> D-Erythrose 4-phosphate + D-Xylulose 5-phosphate (R01067, EC 2.2.1.1). Catalysed by transketolase: DENOEST_2723, DENOEST_2724, tktA (DENOEST_3282).
(8) D-Erythrose 4-phosphate + Glycerone phosphate <=> Sedoheptulose 1,7-bisphosphate. Sedoheptulose 1,7-bisphosphate <=> Glycerone phosphate + D-Erythrose 4-phosphate (R01829, EC 4.1.2.13). Catalysed by fructose-bisphosphate aldolase, class II: fda.
(9) From the product of step 7: D-Erythrose 4-phosphate + D-Fructose 6-phosphate <=> Sedoheptulose 7-phosphate + D-Glyceraldehyde 3-phosphate. Reaction R08575. No gene is listed for this step.
(10) From the product of step 8: Sedoheptulose 1,7-bisphosphate <=> Sedoheptulose 7-phosphate. Reaction R01845. No gene is listed for this step.
(11) Sedoheptulose 7-phosphate + D-Glyceraldehyde 3-phosphate <=> D-Ribose 5-phosphate + D-Xylulose 5-phosphate (R01641, EC 2.2.1.1). Catalysed by transketolase: DENOEST_2723, DENOEST_2724, tktA.
(12) D-Ribose 5-phosphate <=> D-Ribulose 5-phosphate (R01056, EC 5.3.1.6). Catalysed by ribose 5-phosphate isomerase A: rpiA (DENOEST_3290).
(13) From the product of step 11: D-Xylulose 5-phosphate <=> D-Ribulose 5-phosphate. D-Ribulose 5-phosphate <=> D-Xylulose 5-phosphate (R01529, EC 5.1.3.1). Catalysed by ribulose-phosphate 3-epimerase: rpe (DENOEST_0616).
(14) D-Ribulose 5-phosphate <=> D-Ribulose 1,5-bisphosphate. Reaction R01523. No gene is listed for this step.

[KDO2-lipid A biosynthesis, Raetz pathway, LpxL-LpxM type (module M00060, partly present)]
(1) UDP-N-acetyl-alpha-D-glucosamine <=> UDP-3-O-(3-hydroxytetradecanoyl)-N-acetylglucosamine. (3R)-3-Hydroxytetradecanoyl-[acyl-carrier protein] + UDP-N-acetyl-alpha-D-glucosamine <=> Acyl-carrier protein + UDP-3-O-(3-hydroxytetradecanoyl)-N-acetylglucosamine (R04567, EC 2.3.1.129). Catalysed by UDP-N-acetylglucosamine acyltransferase: lpxA (DENOEST_0904).
(2) UDP-3-O-(3-hydroxytetradecanoyl)-N-acetylglucosamine <=> UDP-3-O-(3-hydroxytetradecanoyl)-D-glucosamine. UDP-3-O-(3-hydroxytetradecanoyl)-N-acetylglucosamine + H2O <=> UDP-3-O-(3-hydroxytetradecanoyl)-D-glucosamine + Acetate (R04587, EC 3.5.1.108). Catalysed by UDP-3-O-[3-hydroxymyristoyl] N-acetylglucosamine deacetylase: lpxC (DENOEST_3078).
(3) UDP-3-O-(3-hydroxytetradecanoyl)-D-glucosamine <=> UDP-2,3-bis(3-hydroxytetradecanoyl)glucosamine. UDP-3-O-(3-hydroxytetradecanoyl)-D-glucosamine + (3R)-3-Hydroxytetradecanoyl-[acyl-carrier protein] <=> UDP-2,3-bis(3-hydroxytetradecanoyl)glucosamine + Acyl-carrier protein (R04550, EC 2.3.1.191). Catalysed by UDP-3-O-[3-hydroxymyristoyl] glucosamine N-acyltransferase: lpxD (DENOEST_0902).
(4) UDP-2,3-bis(3-hydroxytetradecanoyl)glucosamine <=> Lipid X. UDP-2,3-bis(3-hydroxytetradecanoyl)glucosamine + H2O <=> UMP + Lipid X (R04549, EC 3.6.1.54). Catalysed by UDP-2,3-diacylglucosamine hydrolase: lpxH (DENOEST_2355).
(5) UDP-2,3-bis(3-hydroxytetradecanoyl)glucosamine + Lipid X <=> Lipid A disaccharide. UDP-2,3-bis(3-hydroxytetradecanoyl)glucosamine + Lipid X <=> UDP + Lipid A disaccharide (R04606, EC 2.4.1.182). Catalysed by lipid-A-disaccharide synthase: lpxB (DENOEST_0905).
(6) Lipid A disaccharide <=> 2,3,2'3'-Tetrakis(3-hydroxytetradecanoyl)-D-glucosaminyl-1,6-beta-D-glucosamine 1,4'-bisphosphate. ATP + Lipid A disaccharide <=> ADP + 2,3,2'3'-Tetrakis(3-hydroxytetradecanoyl)-D-glucosaminyl-1,6-beta-D-glucosamine 1,4'-bisphosphate (R04657, EC 2.7.1.130). Catalysed by tetraacyldisaccharide 4'-kinase: lpxK (DENOEST_3236).
(7) 2,3,2'3'-Tetrakis(3-hydroxytetradecanoyl)-D-glucosaminyl-1,6-beta-D-glucosamine 1,4'-bisphosphate <=> 3-Deoxy-D-manno-octulosonyl-lipid IV(A). 2,3,2'3'-Tetrakis(3-hydroxytetradecanoyl)-D-glucosaminyl-1,6-beta-D-glucosamine 1,4'-bisphosphate + CMP-3-deoxy-D-manno-octulosonate <=> 3-Deoxy-D-manno-octulosonyl-lipid IV(A) + CMP (R04658, EC 2.4.99.12). Catalysed by 3-deoxy-D-manno-octulosonic-acid transferase: waaA (DENOEST_0267).
(8) 3-Deoxy-D-manno-octulosonyl-lipid IV(A) <=> KDO2-lipid IVA. 3-Deoxy-D-manno-octulosonyl-lipid IV(A) + CMP-3-deoxy-D-manno-octulosonate <=> KDO2-lipid IVA + CMP (R05074, EC 2.4.99.13). Catalysed by 3-deoxy-D-manno-octulosonic-acid transferase: waaA.
(9) KDO2-lipid IVA <=> Lauroyl-KDO2-lipid IV(A). Dodecanoyl-[acyl-carrier protein] + KDO2-lipid IVA <=> Lauroyl-KDO2-lipid IV(A) + Acyl-carrier protein (R05146, EC 2.3.1.241). Catalysed by Kdo2-lipid IVA lauroyltransferase/acyltransferase: DENOEST_3536, DENOEST_3537.
(10) Lauroyl-KDO2-lipid IV(A) <=> KDO2-lipid A. Reaction R05075. No gene is listed for this step.

[Riboflavin biosynthesis, plants and bacteria, GTP => riboflavin/FMN/FAD (module M00125, partly present)]
(1) GTP <=> 2,5-Diamino-6-(5-phospho-D-ribosylamino)pyrimidin-4(3H)-one. GTP + 4 H2O <=> Formate + 2,5-Diamino-6-(5-phospho-D-ribosylamino)pyrimidin-4(3H)-one + 2 Orthophosphate (R00425, EC 3.5.4.25). Catalysed by 3,4-dihydroxy 2-butanone 4-phosphate synthase / GTP cyclohydrolase II: ribB (DENOEST_3799).
(2) 2,5-Diamino-6-(5-phospho-D-ribosylamino)pyrimidin-4(3H)-one <=> 5-Amino-6-(5'-phosphoribosylamino)uracil. 2,5-Diamino-6-(5-phospho-D-ribosylamino)pyrimidin-4(3H)-one + H2O <=> 5-Amino-6-(5'-phosphoribosylamino)uracil + Ammonia (R03459, EC 3.5.4.26). Catalysed by diaminohydroxyphosphoribosylaminopyrimidine deaminase / 5-amino-6-(5-phosphoribosylamino)uracil reductase: ribD (DENOEST_3562).
(3) 5-Amino-6-(5'-phosphoribosylamino)uracil <=> 5-Amino-6-(5'-phospho-D-ribitylamino)uracil. 5-Amino-6-(5'-phospho-D-ribitylamino)uracil + NADP+ <=> 5-Amino-6-(5'-phosphoribosylamino)uracil + NADPH + H+ (R03458, EC 1.1.1.193). Catalysed by diaminohydroxyphosphoribosylaminopyrimidine deaminase / 5-amino-6-(5-phosphoribosylamino)uracil reductase: ribD.
(4) 5-Amino-6-(5'-phospho-D-ribitylamino)uracil <=> 5-Amino-6-(1-D-ribitylamino)uracil. Reaction R07280. No gene is listed for this step.
(5) New starting compound: D-Ribulose 5-phosphate <=> L-3,4-Dihydroxybutan-2-one 4-phosphate. D-Ribulose 5-phosphate <=> L-3,4-Dihydroxybutan-2-one 4-phosphate + Formate (R07281, EC 4.1.99.12). Catalysed by 3,4-dihydroxy 2-butanone 4-phosphate synthase / GTP cyclohydrolase II: ribB.
(6) 5-Amino-6-(1-D-ribitylamino)uracil + L-3,4-Dihydroxybutan-2-one 4-phosphate <=> 6,7-Dimethyl-8-(D-ribityl)lumazine. 5-Amino-6-(1-D-ribitylamino)uracil + L-3,4-Dihydroxybutan-2-one 4-phosphate <=> 6,7-Dimethyl-8-(D-ribityl)lumazine + 2 H2O + Orthophosphate (R04457, EC 2.5.1.78). Catalysed by 6,7-dimethyl-8-ribityllumazine synthase: ribE (DENOEST_3798).
(7) 6,7-Dimethyl-8-(D-ribityl)lumazine <=> Riboflavin. 2 6,7-Dimethyl-8-(D-ribityl)lumazine <=> Riboflavin + 5-Amino-6-(1-D-ribitylamino)uracil (R00066, EC 2.5.1.9). Catalysed by riboflavin synthase: ribE (DENOEST_0118).
(8) Riboflavin <=> FMN. ATP + Riboflavin <=> ADP + FMN (R00549, EC 2.7.1.26). Catalysed by riboflavin kinase / FMN adenylyltransferase: ribF (DENOEST_0869).
(9) FMN <=> FAD. ATP + FMN <=> Diphosphate + FAD (R00161, EC 2.7.7.2). Catalysed by riboflavin kinase / FMN adenylyltransferase: ribF.

[Histidine biosynthesis, PRPP => histidine (module M00026, partly present)]
(1) 5-Phospho-alpha-D-ribose 1-diphosphate <=> 1-(5-Phospho-D-ribosyl)-ATP. 1-(5-Phospho-D-ribosyl)-ATP + Diphosphate <=> ATP + 5-Phospho-alpha-D-ribose 1-diphosphate (R01071, EC 2.4.2.17). Catalysed by ATP phosphoribosyltransferase: hisG (DENOEST_0704); ATP phosphoribosyltransferase regulatory subunit: hisZ (DENOEST_2779).
(2) 1-(5-Phospho-D-ribosyl)-ATP <=> Phosphoribosyl-AMP. Reaction R04035. No gene is listed for this step.
(3) Phosphoribosyl-AMP <=> 5-(5-Phospho-D-ribosylaminoformimino)-1-(5-phosphoribosyl)-imidazole-4-carboxamide. Reaction R04037. No gene is listed for this step.
(4) 5-(5-Phospho-D-ribosylaminoformimino)-1-(5-phosphoribosyl)-imidazole-4-carboxamide <=> N-(5'-Phospho-D-1'-ribulosylformimino)-5-amino-1-(5''-phospho-D-ribosyl)-4-imidazolecarboxamide (R04640, EC 5.3.1.16). Catalysed by phosphoribosylformimino-5-aminoimidazole carboxamide ribotide isomerase: hisA (DENOEST_2606).
(5) N-(5'-Phospho-D-1'-ribulosylformimino)-5-amino-1-(5''-phospho-D-ribosyl)-4-imidazolecarboxamide <=> D-erythro-1-(Imidazol-4-yl)glycerol 3-phosphate. N-(5'-Phospho-D-1'-ribulosylformimino)-5-amino-1-(5''-phospho-D-ribosyl)-4-imidazolecarboxamide + L-Glutamine <=> D-erythro-1-(Imidazol-4-yl)glycerol 3-phosphate + 1-(5'-Phosphoribosyl)-5-amino-4-imidazolecarboxamide + L-Glutamate (R04558, EC 4.3.2.10). Catalysed by imidazole glycerol-phosphate synthase subunit HisF: hisF (DENOEST_2605); imidazole glycerol-phosphate synthase subunit HisH: hisH (DENOEST_2607).
(6) D-erythro-1-(Imidazol-4-yl)glycerol 3-phosphate <=> 3-(Imidazol-4-yl)-2-oxopropyl phosphate. D-erythro-1-(Imidazol-4-yl)glycerol 3-phosphate <=> 3-(Imidazol-4-yl)-2-oxopropyl phosphate + H2O (R03457, EC 4.2.1.19). Catalysed by imidazoleglycerol-phosphate dehydratase: hisB (DENOEST_2608).
(7) 3-(Imidazol-4-yl)-2-oxopropyl phosphate <=> L-Histidinol phosphate. L-Histidinol phosphate + 2-Oxoglutarate <=> 3-(Imidazol-4-yl)-2-oxopropyl phosphate + L-Glutamate (R03243, EC 2.6.1.9). Catalysed by histidinol-phosphate aminotransferase: hisC.
(8) L-Histidinol phosphate <=> L-Histidinol. L-Histidinol phosphate + H2O <=> L-Histidinol + Orthophosphate (R03013, EC 3.1.3.15). Catalysed by histidinol-phosphatase: DENOEST_1484.
(9) L-Histidinol <=> L-Histidinal. L-Histidinol + NAD+ <=> L-Histidinal + NADH + H+ (R03012, EC 1.1.1.23). Catalysed by histidinol dehydrogenase: hisD (DENOEST_0705).
(10) L-Histidinal <=> L-Histidine. L-Histidinal + H2O + NAD+ <=> L-Histidine + NADH + H+ (R01163, EC 1.1.1.23). Catalysed by histidinol dehydrogenase: hisD.

[Deoxyribonucleotide biosynthesis, ADP/GDP/CDP/UDP => dATP/dGTP/dCTP/dUTP (module M00053, partly present)]
(1) ADP <=> dADP. dADP + Thioredoxin disulfide + H2O <=> Thioredoxin + ADP (R02017, EC 1.17.4.1). Catalysed by ribonucleoside-diphosphate reductase alpha chain: DENOEST_2277.
(2) dADP <=> dATP. ATP + dADP <=> ADP + dATP (R01137, EC 2.7.4.6). Catalysed by nucleoside-diphosphate kinase: ndk.
(3) New starting compound: GDP <=> dGDP. dGDP + Thioredoxin disulfide + H2O <=> GDP + Thioredoxin (R02019, EC 1.17.4.1). Catalysed by ribonucleoside-diphosphate reductase alpha chain: DENOEST_2277.
(4) dGDP <=> dGTP. ATP + dGDP <=> ADP + dGTP (R01857, EC 2.7.4.6). Catalysed by nucleoside-diphosphate kinase: ndk.
(5) New starting compound: CDP <=> dCDP. dCDP + Thioredoxin disulfide + H2O <=> Thioredoxin + CDP (R02024, EC 1.17.4.1). Catalysed by ribonucleoside-diphosphate reductase alpha chain: DENOEST_2277.
(6) dCDP <=> dCTP. ATP + dCDP <=> ADP + dCTP (R02326, EC 2.7.4.6). Catalysed by nucleoside-diphosphate kinase: ndk.
(7) New starting compound: UDP <=> dUDP. dUDP + Thioredoxin disulfide + H2O <=> Thioredoxin + UDP (R02018, EC 1.17.4.1). Catalysed by ribonucleoside-diphosphate reductase alpha chain: DENOEST_2277.
(8) dUDP <=> dUTP. ATP + dUDP <=> ADP + dUTP (R02331, EC 2.7.4.6). Catalysed by nucleoside-diphosphate kinase: ndk.

[C5 isoprenoid biosynthesis, non-mevalonate pathway (module M00096, partly present)]
(1) D-Glyceraldehyde 3-phosphate + Pyruvate <=> 1-Deoxy-D-xylulose 5-phosphate. Pyruvate + D-Glyceraldehyde 3-phosphate <=> 1-Deoxy-D-xylulose 5-phosphate + CO2 (R05636, EC 2.2.1.7). Catalysed by 1-deoxy-D-xylulose-5-phosphate synthase: dxs (DENOEST_0971).
(2) 1-Deoxy-D-xylulose 5-phosphate <=> 2-C-Methyl-D-erythritol 4-phosphate. 2-C-Methyl-D-erythritol 4-phosphate + NADP+ <=> 1-Deoxy-D-xylulose 5-phosphate + NADPH + H+ (R05688, EC 1.1.1.267). Catalysed by 1-deoxy-D-xylulose-5-phosphate reductoisomerase: dxr (DENOEST_0898).
(3) 2-C-Methyl-D-erythritol 4-phosphate <=> 4-(Cytidine 5'-diphospho)-2-C-methyl-D-erythritol. 2-C-Methyl-D-erythritol 4-phosphate + CTP <=> 4-(Cytidine 5'-diphospho)-2-C-methyl-D-erythritol + Diphosphate (R05633, EC 2.7.7.60). Catalysed by 2-C-methyl-D-erythritol 4-phosphate cytidylyltransferase: ispD (DENOEST_0812).
(4) 4-(Cytidine 5'-diphospho)-2-C-methyl-D-erythritol <=> 2-Phospho-4-(cytidine 5'-diphospho)-2-C-methyl-D-erythritol. 4-(Cytidine 5'-diphospho)-2-C-methyl-D-erythritol + ATP <=> 2-Phospho-4-(cytidine 5'-diphospho)-2-C-methyl-D-erythritol + ADP (R05634, EC 2.7.1.148). Catalysed by 4-diphosphocytidyl-2-C-methyl-D-erythritol kinase: ispE (DENOEST_3635).
(5) 2-Phospho-4-(cytidine 5'-diphospho)-2-C-methyl-D-erythritol <=> 2-C-Methyl-D-erythritol 2,4-cyclodiphosphate. 2-Phospho-4-(cytidine 5'-diphospho)-2-C-methyl-D-erythritol <=> 2-C-Methyl-D-erythritol 2,4-cyclodiphosphate + CMP (R05637, EC 4.6.1.12). Catalysed by 2-C-methyl-D-erythritol 2,4-cyclodiphosphate synthase: ispF (DENOEST_0813).
(6) 2-C-Methyl-D-erythritol 2,4-cyclodiphosphate <=> 1-Hydroxy-2-methyl-2-butenyl 4-diphosphate. 2-C-Methyl-D-erythritol 2,4-cyclodiphosphate + 2 Reduced ferredoxin <=> 1-Hydroxy-2-methyl-2-butenyl 4-diphosphate + H2O + 2 Oxidized ferredoxin (R08689, EC 1.17.7.1). Catalysed by (E)-4-hydroxy-3-methylbut-2-enyl-diphosphate synthase: ispG (DENOEST_2789). Alternatively: 1-Hydroxy-2-methyl-2-butenyl 4-diphosphate + H2O + Oxidized flavodoxin <=> 2-C-Methyl-D-erythritol 2,4-cyclodiphosphate + Reduced flavodoxin (R10859, EC 1.17.7.3). Catalysed by (E)-4-hydroxy-3-methylbut-2-enyl-diphosphate synthase: ispG.
(7) 1-Hydroxy-2-methyl-2-butenyl 4-diphosphate <=> Isopentenyl diphosphate. 1-Hydroxy-2-methyl-2-butenyl 4-diphosphate + 2 Reduced ferredoxin + 2 H+ <=> Isopentenyl diphosphate + 2 Oxidized ferredoxin + H2O (R05884, EC 1.17.7.4). Catalysed by 4-hydroxy-3-methylbut-2-en-1-yl diphosphate reductase: ispH (DENOEST_0873).
(8) Isopentenyl diphosphate <=> Dimethylallyl diphosphate. Reaction R01123. No gene is listed for this step.

[Ethylmalonyl pathway (module M00373, partly present)]
(1) Acetyl-CoA <=> Acetoacetyl-CoA. Reaction R00238 (atoB, fadA, DENOEST_2574, DENOEST_2894, pcaF), as in step 28 of module M00087.
(2) Acetoacetyl-CoA <=> (R)-3-Hydroxybutanoyl-CoA. (R)-3-Hydroxybutanoyl-CoA + NADP+ <=> Acetoacetyl-CoA + NADPH + H+ (R01977, EC 1.1.1.36). Catalysed by acetoacetyl-CoA reductase: nodG (DENOEST_0848), fabG (DENOEST_1138), fabG (DENOEST_1139), fabG (DENOEST_1593), fabG (DENOEST_1594).
(3) (R)-3-Hydroxybutanoyl-CoA <=> Crotonoyl-CoA. (R)-3-Hydroxybutanoyl-CoA <=> Crotonoyl-CoA + H2O (R03027, EC 4.2.1.55). Catalysed by 3-hydroxybutyryl-CoA dehydratase: phaJ (DENOEST_3774).
(4) Crotonoyl-CoA <=> (2S)-Ethylmalonyl-CoA. Reaction R09291. No gene is listed for this step.
(5) (2S)-Ethylmalonyl-CoA <=> (2R)-Ethylmalonyl-CoA (R09979, EC 5.1.99.1). Catalysed by methylmalonyl-CoA/ethylmalonyl-CoA epimerase: DENOEST_1562.
(6) (2R)-Ethylmalonyl-CoA <=> (2S)-Methylsuccinyl-CoA. Reaction R09292. No gene is listed for this step.
(7) (2S)-Methylsuccinyl-CoA <=> 2-Methylfumaryl-CoA. Reaction R09293. No gene is listed for this step.
(8) 2-Methylfumaryl-CoA <=> L-erythro-3-Methylmalyl-CoA. Reaction R05076. No gene is listed for this step.
(9) L-erythro-3-Methylmalyl-CoA <=> Propanoyl-CoA + Glyoxylate. Reaction R00934. No gene is listed for this step.
(10) Glyoxylate <=> L-Malyl-CoA. Reaction R00473. No gene is listed for this step.
(11) L-Malyl-CoA <=> (S)-Malate. Reaction R10612. No gene is listed for this step.
(12) From the product of step 9: Propanoyl-CoA <=> (S)-Methylmalonyl-CoA. Reaction R01859 (DENOEST_3298, pccB), as in step 1 of module M00741.
(13) (S)-Methylmalonyl-CoA <=> (R)-Methylmalonyl-CoA. Reaction R02765 (DENOEST_1562), as in step 2 of module M00741.
(14) (R)-Methylmalonyl-CoA <=> Succinyl-CoA. Reaction R00833 (yliK), as in step 3 of module M00741.

[De novo pyrimidine biosynthesis, glutamine (+ PRPP) => UMP (module M00051, partly present)]
(1) L-Glutamine <=> Carbamoyl phosphate. 2 ATP + L-Glutamine + HCO3- + H2O <=> 2 ADP + Orthophosphate + L-Glutamate + Carbamoyl phosphate (R00575, EC 6.3.5.5). Catalysed by carbamoyl-phosphate synthase large subunit: carB (DENOEST_2336); carbamoyl-phosphate synthase small subunit: carA (DENOEST_2337).
(2) Carbamoyl phosphate <=> N-Carbamoyl-L-aspartate. Carbamoyl phosphate + L-Aspartate <=> Orthophosphate + N-Carbamoyl-L-aspartate (R01397, EC 2.1.3.2). Catalysed by aspartate carbamoyltransferase catalytic subunit: pyrB (DENOEST_0245).
(3) N-Carbamoyl-L-aspartate <=> (S)-Dihydroorotate. (S)-Dihydroorotate + H2O <=> N-Carbamoyl-L-aspartate (R01993, EC 3.5.2.3). Catalysed by dihydroorotase: pyrC (DENOEST_0246), pyrC (DENOEST_3098).
(4) (S)-Dihydroorotate <=> Orotate. (S)-Dihydroorotate + Quinone <=> Orotate + Hydroquinone (R01868, EC 1.3.5.2). Catalysed by dihydroorotate dehydrogenase: pyrD (DENOEST_1663).
(5) Orotate + 5-Phospho-alpha-D-ribose 1-diphosphate <=> Orotidine 5'-phosphate. Orotidine 5'-phosphate + Diphosphate <=> Orotate + 5-Phospho-alpha-D-ribose 1-diphosphate (R01870, EC 2.4.2.10). Catalysed by orotate phosphoribosyltransferase: pyrE (DENOEST_0578).
(6) Orotidine 5'-phosphate <=> UMP. Orotidine 5'-phosphate <=> UMP + CO2 (R00965, EC 4.1.1.23). Catalysed by orotidine-5'-phosphate decarboxylase: pyrF (DENOEST_0678).

[Leucine degradation, leucine => acetoacetate + acetyl-CoA (module M00036, partly present)]
(1) L-Leucine <=> 4-Methyl-2-oxopentanoate. L-Leucine + 2-Oxoglutarate <=> 4-Methyl-2-oxopentanoate + L-Glutamate (R01090, EC 2.6.1.42). Catalysed by branched-chain amino acid aminotransferase: ilvE.
(2) 4-Methyl-2-oxopentanoate + Enzyme N6-(lipoyl)lysine => [Dihydrolipoyllysine-residue (2-methylpropanoyl)transferase] S-(3-methylbutanoyl)dihydrolipoyllysine. Reaction R07601 then R07602. No gene is listed for this step.
(3) [Dihydrolipoyllysine-residue (2-methylpropanoyl)transferase] S-(3-methylbutanoyl)dihydrolipoyllysine <=> 3-Methylbutanoyl-CoA + Enzyme N6-(dihydrolipoyl)lysine. Reaction R04097. No gene is listed for this step.
(4) Enzyme N6-(dihydrolipoyl)lysine <=> Enzyme N6-(lipoyl)lysine. Reaction R07618 (lpd, odhL), as in step 6 of module M00009.
(5) From the product of step 3: 3-Methylbutanoyl-CoA <=> 3-Methylcrotonyl-CoA. 3-Methylbutanoyl-CoA + FAD <=> 3-Methylcrotonyl-CoA + FADH2 (R04095, EC 1.3.8.4, 1.3.8.7). Catalysed by acyl-CoA dehydrogenase: DENOEST_2575; isovaleryl-CoA dehydrogenase: mmgC (DENOEST_1596).
(6) 3-Methylcrotonyl-CoA <=> 3-Methylglutaconyl-CoA. ATP + 3-Methylcrotonyl-CoA + HCO3- <=> ADP + Orthophosphate + 3-Methylglutaconyl-CoA (R04138, EC 6.4.1.4). Catalysed by 3-methylcrotonyl-CoA carboxylase alpha subunit: accA (DENOEST_1599); 3-methylcrotonyl-CoA carboxylase beta subunit: DENOEST_1597.
(7) 3-Methylglutaconyl-CoA <=> (S)-3-Hydroxy-3-methylglutaryl-CoA. (S)-3-Hydroxy-3-methylglutaryl-CoA <=> 3-Methylglutaconyl-CoA + H2O (R02085, EC 4.2.1.18). Catalysed by methylglutaconyl-CoA hydratase: DENOEST_1598.
(8) (S)-3-Hydroxy-3-methylglutaryl-CoA <=> Acetoacetate. (S)-3-Hydroxy-3-methylglutaryl-CoA <=> Acetyl-CoA + Acetoacetate (R01360, EC 4.1.3.4). Catalysed by hydroxymethylglutaryl-CoA lyase: mvaB (DENOEST_1600), yngG (DENOEST_2380), DENOEST_2423.

[F420 biosynthesis, archaea (module M00378, partly present)]
(1) 5-Amino-6-(1-D-ribitylamino)uracil <=> 5-Amino-5-(4-hydroxybenzyl)-6-(D-ribitylimino)-5,6-dihydrouracil. 5-Amino-6-(1-D-ribitylamino)uracil + L-Tyrosine + S-Adenosyl-L-methionine <=> 5-Amino-5-(4-hydroxybenzyl)-6-(D-ribitylimino)-5,6-dihydrouracil + Iminoglycine + L-Methionine + 5'-Deoxyadenosine (R12161, EC 2.5.1.147). Catalysed by FO synthase: fbiC (DENOEST_1265), fbiC (DENOEST_3709).
(2) 5-Amino-5-(4-hydroxybenzyl)-6-(D-ribitylimino)-5,6-dihydrouracil <=> 7,8-Didemethyl-8-hydroxy-5-deazariboflavin. 5-Amino-5-(4-hydroxybenzyl)-6-(D-ribitylimino)-5,6-dihydrouracil + S-Adenosyl-L-methionine <=> 7,8-Didemethyl-8-hydroxy-5-deazariboflavin + Ammonia + L-Methionine + 5'-Deoxyadenosine (R12162, EC 4.3.1.32). Catalysed by FO synthase: fbiC.
(3) New starting compound: (2S)-2-Phospholactate <=> (2S)-Lactyl-2-diphospho-5'-guanosine. (2S)-2-Phospholactate + GTP <=> (2S)-Lactyl-2-diphospho-5'-guanosine + Diphosphate (R09397, EC 2.7.7.68). Catalysed by 2-phospho-L-lactate/phosphoenolpyruvate guanylyltransferase: DENOEST_1244, cofC (DENOEST_3710).
(4) (2S)-Lactyl-2-diphospho-5'-guanosine + 7,8-Didemethyl-8-hydroxy-5-deazariboflavin <=> Coenzyme F420-0. 7,8-Didemethyl-8-hydroxy-5-deazariboflavin + (2S)-Lactyl-2-diphospho-5'-guanosine <=> Coenzyme F420-0 + GMP (R09398, EC 2.7.8.28). Catalysed by LPPG:FO 2-phospho-L-lactate transferase: cofD (DENOEST_3711).
(5) Coenzyme F420-0 <=> Coenzyme F420-1. Coenzyme F420-0 + GTP + L-Glutamate <=> Coenzyme F420-1 + GDP + Orthophosphate (R09399, EC 6.3.2.31). Catalysed by coenzyme F420-0:L-glutamate ligase / coenzyme F420-1:gamma-L-glutamate ligase: cofE (DENOEST_3712).
(6) Coenzyme F420-1 <=> Coenzyme F420. Coenzyme F420-1 + GTP + L-Glutamate <=> Coenzyme F420 + GDP + Orthophosphate (R09400, EC 6.3.2.34). Catalysed by coenzyme F420-0:L-glutamate ligase / coenzyme F420-1:gamma-L-glutamate ligase: cofE.

[Pyrimidine deoxyribonucleotide biosynthesis, UDP => dTTP (module M00938, partly present)]
(1) UDP <=> dUDP. Reaction R02018 (DENOEST_2277), as in step 7 of module M00053.
(2) dUDP <=> dUTP. Reaction R02331 (ndk), as in step 8 of module M00053.
(3) dUTP <=> dUMP. dUTP + H2O <=> dUMP + Diphosphate (R02100, EC 3.6.1.23). Catalysed by dUTP diphosphatase: dut (DENOEST_1023).
(4) dUMP <=> dTMP. dUMP + 5,10-Methylenetetrahydrofolate <=> Dihydrofolate + dTMP (R02101, EC 2.1.1.45). Catalysed by thymidylate synthase: thyA (DENOEST_3573).
(5) dTMP <=> dTDP. ATP + dTMP <=> ADP + dTDP (R02094, EC 2.7.4.9). Catalysed by dTMP kinase: tmk (DENOEST_1734).
(6) dTDP <=> dTTP. ATP + dTDP <=> ADP + dTTP (R02093, EC 2.7.4.6). Catalysed by nucleoside-diphosphate kinase: ndk.

[Adenine ribonucleotide degradation, AMP => Urate (module M00958, partly present)]
(1) AMP <=> IMP. Reaction R00181. No gene is listed for this step.
(2) IMP <=> Inosine. IMP + H2O <=> Inosine + Orthophosphate (R01126, EC 3.1.3.5). Catalysed by 5'/3'-nucleotidase: surE (DENOEST_1306).
(3) From the substrate of step 1: AMP <=> Adenosine. AMP + H2O <=> Adenosine + Orthophosphate (R00183, EC 3.1.3.5). Catalysed by 5'/3'-nucleotidase: surE.
(4) Adenosine <=> Inosine. Adenosine + H2O <=> Inosine + Ammonia (R01560, EC 3.5.4.4). Catalysed by purine-nucleoside/S-methyl-5'-thioadenosine phosphorylase / adenosine deaminase: yfiH (DENOEST_1642).
(5) Inosine <=> Hypoxanthine. Inosine + Orthophosphate <=> Hypoxanthine + alpha-D-Ribose 1-phosphate (R01863, EC 2.4.2.1). Catalysed by purine-nucleoside/S-methyl-5'-thioadenosine phosphorylase / adenosine deaminase: yfiH; purine/pyrimidine-nucleoside phosphorylase: ppnP (DENOEST_0718).
(6) Hypoxanthine <=> Xanthine. Hypoxanthine + NAD+ + H2O <=> Xanthine + NADH + H+ (R01768, EC 1.17.1.4). Catalysed by xanthine dehydrogenase molybdenum-binding subunit: DENOEST_1223.
(7) Xanthine <=> Urate. Xanthine + NAD+ + H2O <=> Urate + NADH + H+ (R02103, EC 1.17.1.4). Catalysed by xanthine dehydrogenase molybdenum-binding subunit: DENOEST_1223.

[Formaldehyde assimilation, serine pathway (module M00346, partly present)]
(1) Glycine <=> L-Serine. 5,10-Methylenetetrahydrofolate + Glycine + H2O <=> Tetrahydrofolate + L-Serine (R00945, EC 2.1.2.1). Catalysed by glycine hydroxymethyltransferase: glyA (DENOEST_1171), glyA (DENOEST_3564).
(2) L-Serine <=> Hydroxypyruvate. L-Serine + Glyoxylate <=> Hydroxypyruvate + Glycine (R00588, EC 2.6.1.45). Catalysed by alanine-glyoxylate transaminase / serine-glyoxylate transaminase / serine-pyruvate transaminase: DENOEST_3782.
(3) Hydroxypyruvate <=> D-Glycerate. Reaction R01388. No gene is listed for this step.
(4) D-Glycerate <=> 2-Phospho-D-glycerate. Reaction R08572. No gene is listed for this step.
(5) 2-Phospho-D-glycerate <=> Phosphoenolpyruvate. Reaction R00658 (eno), as in step 9 of module M00001.
(6) Phosphoenolpyruvate <=> Oxaloacetate. Reaction R00345 (ppc), as in step 3 of module M00173.
(7) Oxaloacetate <=> (S)-Malate. Reaction R00342 (mdh), as in step 10 of module M00009.
(8) (S)-Malate <=> L-Malyl-CoA. Reaction R01256. No gene is listed for this step.
(9) L-Malyl-CoA <=> Glyoxylate. Reaction R00473. No gene is listed for this step.
(10) Glyoxylate <=> Glycine. Reaction R00588 (DENOEST_3782), as in step 2 of module M00346.

[Thiamine biosynthesis, prokaryotes, AIR (+ DXP/tyrosine) => TMP/TPP (module M00127, partly present)]
(1) Sulfur-carrier protein <=> Adenylyl-[sulfur-carrier protein]. Reaction R07459. No gene is listed for this step.
(2) Adenylyl-[sulfur-carrier protein] <=> Thiocarboxy-[sulfur-carrier protein]. Reaction R07461. No gene is listed for this step.
(3) New starting compound: L-Tyrosine <=> Iminoglycine. Reaction R10246. No gene is listed for this step.
(4) 1-Deoxy-D-xylulose 5-phosphate + Iminoglycine + Thiocarboxy-[sulfur-carrier protein] <=> 2-[(2R,5Z)-2-Carboxy-4-methylthiazol-5(2H)-ylidene]ethyl phosphate. 1-Deoxy-D-xylulose 5-phosphate + Iminoglycine + Thiocarboxy-[sulfur-carrier protein] <=> 2-[(2R,5Z)-2-Carboxy-4-methylthiazol-5(2H)-ylidene]ethyl phosphate + Sulfur-carrier protein + 2 H2O (R10247, EC 2.8.1.10). Catalysed by thiazole synthase: thiG (DENOEST_3437).
(5) 2-[(2R,5Z)-2-Carboxy-4-methylthiazol-5(2H)-ylidene]ethyl phosphate <=> 2-(2-Carboxy-4-methylthiazol-5-yl)ethyl phosphate. Reaction R09977. No gene is listed for this step.
(6) New starting compound: Aminoimidazole ribotide <=> 4-Amino-2-methyl-5-(phosphooxymethyl)pyrimidine. Aminoimidazole ribotide + S-Adenosyl-L-methionine <=> 4-Amino-2-methyl-5-(phosphooxymethyl)pyrimidine + 5'-Deoxyadenosine + L-Methionine + Formate + CO (R03472, EC 4.1.99.17). Catalysed by phosphomethylpyrimidine synthase: thiC (DENOEST_0612).
(7) 4-Amino-2-methyl-5-(phosphooxymethyl)pyrimidine <=> 4-Amino-5-hydroxymethyl-2-methylpyrimidine diphosphate. ATP + 4-Amino-2-methyl-5-(phosphooxymethyl)pyrimidine <=> ADP + 4-Amino-5-hydroxymethyl-2-methylpyrimidine diphosphate (R04509, EC 2.7.4.7). Catalysed by hydroxymethylpyrimidine/phosphomethylpyrimidine kinase: DENOEST_0506.
(8) 4-Amino-5-hydroxymethyl-2-methylpyrimidine diphosphate + 2-(2-Carboxy-4-methylthiazol-5-yl)ethyl phosphate <=> Thiamin monophosphate. 4-Amino-5-hydroxymethyl-2-methylpyrimidine diphosphate + 2-(2-Carboxy-4-methylthiazol-5-yl)ethyl phosphate <=> Thiamin monophosphate + Diphosphate + CO2 (R10712, EC 2.5.1.3). Catalysed by thiamine-phosphate pyrophosphorylase: thiE (DENOEST_0507).
(9) Thiamin monophosphate <=> Thiamin diphosphate. ATP + Thiamin monophosphate <=> ADP + Thiamin diphosphate (R00617, EC 2.7.4.16). Catalysed by thiamine-monophosphate kinase: thiL (DENOEST_3796).

[Methylcitrate cycle (module M00982, partly present)]
(1) Oxaloacetate + Propanoyl-CoA <=> 2-Methylcitrate. Reaction R00931. No gene is listed for this step.
(2) 2-Methylcitrate <=> 2-Methyl-trans-aconitate. Reaction R11263. No gene is listed for this step.
(3) 2-Methyl-trans-aconitate <=> (Z)-But-2-ene-1,2,3-tricarboxylate. Reaction R11264. No gene is listed for this step.
(4) (Z)-But-2-ene-1,2,3-tricarboxylate <=> (2S,3R)-3-Hydroxybutane-1,2,3-tricarboxylate. (2S,3R)-3-Hydroxybutane-1,2,3-tricarboxylate <=> (Z)-But-2-ene-1,2,3-tricarboxylate + H2O (R04425, EC 4.2.1.99). Catalysed by aconitate hydratase 2 / 2-methylisocitrate dehydratase: acnB.
(5) (2S,3R)-3-Hydroxybutane-1,2,3-tricarboxylate <=> Succinate. (2S,3R)-3-Hydroxybutane-1,2,3-tricarboxylate <=> Pyruvate + Succinate (R00409, EC 4.1.3.30). Catalysed by isocitrate/methylisocitrate lyase: aceA.
(6) Succinate <=> Fumarate. Reaction R02164 (sdhA, sdhB, DENOEST_2147, DENOEST_2146), as in step 8 of module M00009.
(7) Fumarate <=> (S)-Malate. Reaction R01082 (DENOEST_1470, fumC), as in step 9 of module M00009.
(8) (S)-Malate <=> Oxaloacetate. Reaction R00342 (mdh), as in step 10 of module M00009.

[Pyridoxal phosphate biosynthesis, erythrose-4P => pyridoxal-P (module M00124, partly present)]
(1) D-Erythrose 4-phosphate <=> 4-Phospho-D-erythronate. Reaction R01825. No gene is listed for this step.
(2) 4-Phospho-D-erythronate <=> 2-Oxo-3-hydroxy-4-phosphobutanoate. Reaction R04210. No gene is listed for this step.
(3) 2-Oxo-3-hydroxy-4-phosphobutanoate <=> O-Phospho-4-hydroxy-L-threonine. O-Phospho-4-hydroxy-L-threonine + 2-Oxoglutarate <=> 2-Oxo-3-hydroxy-4-phosphobutanoate + L-Glutamate (R05085, EC 2.6.1.52). Catalysed by phosphoserine aminotransferase: serC.
(4) O-Phospho-4-hydroxy-L-threonine <=> 2-Amino-3-oxo-4-phosphonooxybutyrate. O-Phospho-4-hydroxy-L-threonine + NAD+ <=> 2-Amino-3-oxo-4-phosphonooxybutyrate + NADH + H+ (R05681, EC 1.1.1.262). Catalysed by 4-hydroxythreonine-4-phosphate dehydrogenase: pdxA (DENOEST_2842).
(5) 2-Amino-3-oxo-4-phosphonooxybutyrate <=> 3-Amino-2-oxopropyl phosphate. 2-Amino-3-oxo-4-phosphonooxybutyrate <=> 3-Amino-2-oxopropyl phosphate + CO2 (R07406, EC 1.1.1.262). Catalysed by 4-hydroxythreonine-4-phosphate dehydrogenase: pdxA.
(6) 3-Amino-2-oxopropyl phosphate <=> Pyridoxine phosphate. 3-Amino-2-oxopropyl phosphate + 1-Deoxy-D-xylulose 5-phosphate <=> Pyridoxine phosphate + Orthophosphate + 2 H2O (R05838, EC 2.6.99.2). Catalysed by pyridoxine 5-phosphate synthase: pdxJ (DENOEST_2190).
(7) Pyridoxine phosphate <=> Pyridoxal phosphate. Reaction R00278. No gene is listed for this step.

[Assimilatory sulfate reduction, sulfate => H2S (module M00176, partly present)]
(1) Sulfate <=> Adenylyl sulfate. ATP + Sulfate <=> Diphosphate + Adenylyl sulfate (R00529, EC 2.7.7.4). Catalysed by bifunctional enzyme CysN/CysC: nodQ (DENOEST_2561); sulfate adenylyltransferase subunit 2: cysD (DENOEST_2560).
(2) Adenylyl sulfate <=> 3'-Phosphoadenylyl sulfate. ATP + Adenylyl sulfate <=> ADP + 3'-Phosphoadenylyl sulfate (R00509, EC 2.7.1.25). Catalysed by bifunctional enzyme CysN/CysC: nodQ.
(3) 3'-Phosphoadenylyl sulfate <=> Sulfite. Thioredoxin + 3'-Phosphoadenylyl sulfate <=> Thioredoxin disulfide + Sulfite + Adenosine 3',5'-bisphosphate (R02021, EC 1.8.4.8). Catalysed by phosphoadenosine phosphosulfate reductase: cysH (DENOEST_0686).
